# Metabolic pathways - Dehalobacter sp. DCA (part 2 of 5)
KEGG pathway ded01100
Organism: Dehalobacter sp. DCA (Prokaryotes > Bacteria > Clostridia > Dehalobacter)
Projected from a reference pathway through KEGG orthologs, so not all of it need apply to this organism.

[Ornithine biosynthesis, glutamate => ornithine (module M00028, complete in this genome)]
5. N-Acetylornithine <=> L-Ornithine. N-Acetylornithine + L-Glutamate <=> L-Ornithine + N-Acetyl-L-glutamate (R02282, EC 2.3.1.35). Catalysed by glutamate N-acetyltransferase / amino-acid N-acetyltransferase: DHBDCA_p1848.

[Guanine ribonucleotide biosynthesis, IMP => GDP,GTP (module M00050, complete in this genome)]
1. IMP <=> Xanthosine 5'-phosphate. IMP + NAD+ + H2O <=> Xanthosine 5'-phosphate + NADH + H+ (R01130, EC 1.1.1.205). Catalysed by IMP dehydrogenase: DHBDCA_p658.
2. Xanthosine 5'-phosphate <=> GMP. ATP + Xanthosine 5'-phosphate + Ammonia <=> AMP + Diphosphate + GMP (R01230, EC 6.3.5.2). Catalysed by GMP synthase (glutamine-hydrolysing): DHBDCA_p1595. Alternatively: ATP + Xanthosine 5'-phosphate + L-Glutamine + H2O <=> AMP + Diphosphate + GMP + L-Glutamate (R01231, EC 6.3.5.2). Catalysed by GMP synthase (glutamine-hydrolysing): DHBDCA_p1595.
3. GMP <=> GDP. ATP + GMP <=> ADP + GDP (R00332, EC 2.7.4.8). Catalysed by guanylate kinase: DHBDCA_p1437.
4. GDP <=> GTP. ATP + GDP <=> ADP + GTP (R00330, EC 2.7.4.6). Catalysed by nucleoside-diphosphate kinase: DHBDCA_p280.

[Pyrimidine ribonucleotide biosynthesis, UMP => UDP/UTP,CDP/CTP (module M00052, complete in this genome)]
1. UMP <=> UDP. ATP + UMP <=> ADP + UDP (R00158, EC 2.7.4.22). Catalysed by uridylate kinase: DHBDCA_p2086.
2. UDP <=> UTP. ATP + UDP <=> ADP + UTP (R00156, EC 2.7.4.6). Catalysed by nucleoside-diphosphate kinase: DHBDCA_p280.
3. UTP <=> CTP. ATP + UTP + Ammonia <=> ADP + Orthophosphate + CTP (R00571, EC 6.3.4.2). Catalysed by CTP synthase: DHBDCA_p2903. Alternatively: ATP + UTP + L-Glutamine + H2O <=> ADP + Orthophosphate + CTP + L-Glutamate (R00573, EC 6.3.4.2). Catalysed by CTP synthase: DHBDCA_p2903.
4. CTP <=> CDP. ATP + CDP <=> ADP + CTP (R00570, EC 2.7.4.6). Catalysed by nucleoside-diphosphate kinase: DHBDCA_p280.

[NAD biosynthesis, aspartate => quinolinate => NAD (module M00115, complete in this genome)]
1. L-Aspartate <=> Iminoaspartate. L-Aspartate + Oxygen <=> Iminoaspartate + Hydrogen peroxide (R00481, EC 1.4.3.16). Catalysed by L-aspartate oxidase: DHBDCA_p290.
2. Iminoaspartate <=> Quinolinate. Quinolinate + 2 H2O + Orthophosphate <=> Iminoaspartate + Glycerone phosphate (R04292, EC 2.5.1.72). Catalysed by quinolinate synthase: DHBDCA_p289.
3. Quinolinate <=> Nicotinate D-ribonucleotide. Nicotinate D-ribonucleotide + Diphosphate + CO2 <=> Quinolinate + 5-Phospho-alpha-D-ribose 1-diphosphate (R03348, EC 2.4.2.19). Catalysed by nicotinate-nucleotide pyrophosphorylase (carboxylating): DHBDCA_p291.
4. Nicotinate D-ribonucleotide <=> Deamino-NAD+. ATP + Nicotinate D-ribonucleotide <=> Diphosphate + Deamino-NAD+ (R03005, EC 2.7.7.18). Catalysed by nicotinate-nucleotide adenylyltransferase: DHBDCA_p2585.
5. Deamino-NAD+ <=> NAD+. ATP + Deamino-NAD+ + Ammonia <=> AMP + Diphosphate + NAD+ (R00189, EC 6.3.1.5). Catalysed by NAD+ synthase: DHBDCA_p1829.

[Pentose phosphate pathway, non-oxidative phase, fructose-6P => ribose-5P (module M00007, complete in this genome)]
1. D-Fructose 6-phosphate + D-Glyceraldehyde 3-phosphate <=> D-Erythrose 4-phosphate + D-Xylulose 5-phosphate (R01067, EC 2.2.1.1). Catalysed by transketolase: DHBDCA_p1560, DHBDCA_p1561, DHBDCA_p2851, DHBDCA_p2852.
2. D-Erythrose 4-phosphate + D-Fructose 6-phosphate <=> Sedoheptulose 7-phosphate + D-Glyceraldehyde 3-phosphate. Sedoheptulose 7-phosphate + D-Glyceraldehyde 3-phosphate <=> D-Erythrose 4-phosphate + D-Fructose 6-phosphate (R08575, EC 2.2.1.2). Catalysed by transaldolase: DHBDCA_p2897.
3. Sedoheptulose 7-phosphate + D-Glyceraldehyde 3-phosphate <=> D-Ribose 5-phosphate + D-Xylulose 5-phosphate (R01641, EC 2.2.1.1). Catalysed by transketolase: DHBDCA_p1560, DHBDCA_p1561, DHBDCA_p2851, DHBDCA_p2852.
4. D-Xylulose 5-phosphate <=> D-Ribulose 5-phosphate. D-Ribulose 5-phosphate <=> D-Xylulose 5-phosphate (R01529, EC 5.1.3.1). Catalysed by ribulose-phosphate 3-epimerase: DHBDCA_p2168.
5. D-Ribulose 5-phosphate <=> D-Ribose 5-phosphate. D-Ribose 5-phosphate <=> D-Ribulose 5-phosphate (R01056, EC 5.3.1.6). Catalysed by ribose 5-phosphate isomerase B: DHBDCA_p2888.

[Coenzyme A biosynthesis, pantothenate => CoA (module M00120, complete in this genome)]
1. Pantothenate <=> D-4'-Phosphopantothenate. ATP + Pantothenate <=> ADP + D-4'-Phosphopantothenate (R03018, EC 2.7.1.33). Catalysed by type III pantothenate kinase: DHBDCA_p292.
2. D-4'-Phosphopantothenate <=> (R)-4'-Phosphopantothenoyl-L-cysteine. CTP + D-4'-Phosphopantothenate + L-Cysteine <=> CMP + Diphosphate + (R)-4'-Phosphopantothenoyl-L-cysteine (R04231, EC 6.3.2.5). Catalysed by phosphopantothenoylcysteine decarboxylase / phosphopantothenate---cysteine ligase: DHBDCA_p1435.
3. (R)-4'-Phosphopantothenoyl-L-cysteine <=> Pantetheine 4'-phosphate. (R)-4'-Phosphopantothenoyl-L-cysteine <=> Pantetheine 4'-phosphate + CO2 (R03269, EC 4.1.1.36). Catalysed by phosphopantothenoylcysteine decarboxylase / phosphopantothenate---cysteine ligase: DHBDCA_p1435.
4. Pantetheine 4'-phosphate <=> Dephospho-CoA. ATP + Pantetheine 4'-phosphate <=> Diphosphate + Dephospho-CoA (R03035, EC 2.7.7.3). Catalysed by pantetheine-phosphate adenylyltransferase: DHBDCA_p929.
5. Dephospho-CoA <=> CoA. ATP + Dephospho-CoA <=> ADP + CoA (R00130, EC 2.7.1.24). Catalysed by dephospho-CoA kinase: DHBDCA_p913.

[Adenine ribonucleotide biosynthesis, IMP => ADP,ATP (module M00049, complete in this genome)]
1. IMP <=> N6-(1,2-Dicarboxyethyl)-AMP. GTP + IMP + L-Aspartate <=> GDP + Orthophosphate + N6-(1,2-Dicarboxyethyl)-AMP (R01135, EC 6.3.4.4). Catalysed by adenylosuccinate synthase: DHBDCA_p2955.
2. N6-(1,2-Dicarboxyethyl)-AMP <=> AMP. N6-(1,2-Dicarboxyethyl)-AMP <=> Fumarate + AMP (R01083, EC 4.3.2.2). Catalysed by adenylosuccinate lyase: DHBDCA_p2190.
3. AMP <=> ADP. ATP + AMP <=> 2 ADP (R00127, EC 2.7.4.3). Catalysed by adenylate kinase: DHBDCA_p1867.
4. ADP <=> ATP. ATP + NDP <=> ADP + Nucleoside triphosphate (R00331, EC 2.7.4.6). Catalysed by nucleoside-diphosphate kinase: DHBDCA_p280.

[Leucine biosynthesis, 2-oxoisovalerate => 2-oxoisocaproate (module M00432, complete in this genome)]
1. 3-Methyl-2-oxobutanoic acid + Acetyl-CoA <=> alpha-Isopropylmalate. alpha-Isopropylmalate + CoA <=> Acetyl-CoA + 3-Methyl-2-oxobutanoic acid + H2O (R01213, EC 2.3.3.13). Catalysed by 2-isopropylmalate synthase: DHBDCA_p1729, DHBDCA_p1996, DHBDCA_p2608, leuA (DHBDCA_p903).
2. alpha-Isopropylmalate => (2R,3S)-3-Isopropylmalate. alpha-Isopropylmalate <=> 2-Isopropylmaleate + H2O (R03968, EC 4.2.1.33). Catalysed by 3-isopropylmalate/(R)-2-methylmalate dehydratase large subunit: leuC (DHBDCA_p902); 3-isopropylmalate/(R)-2-methylmalate dehydratase small subunit: leuD (DHBDCA_p901). Then: (2R,3S)-3-Isopropylmalate <=> 2-Isopropylmaleate + H2O (R04001, EC 4.2.1.33). Catalysed by 3-isopropylmalate/(R)-2-methylmalate dehydratase large subunit: leuC; 3-isopropylmalate/(R)-2-methylmalate dehydratase small subunit: leuD.
3. (2R,3S)-3-Isopropylmalate <=> 4-Methyl-2-oxopentanoate. (2R,3S)-3-Isopropylmalate + NAD+ <=> (2S)-2-Isopropyl-3-oxosuccinate + NADH + H+ (R04426, EC 1.1.1.85). Catalysed by 3-isopropylmalate dehydrogenase: leuB (DHBDCA_p900). Then: 4-Methyl-2-oxopentanoate + CO2 <=> (2S)-2-Isopropyl-3-oxosuccinate (R01652). Non-enzymatic.

[Fatty acid biosynthesis, initiation (module M00082, complete in this genome)]
1. Acetyl-CoA <=> Malonyl-CoA. ATP + Acetyl-CoA + HCO3- <=> ADP + Orthophosphate + Malonyl-CoA (R00742, EC 6.4.1.2). Catalysed by acetyl-CoA carboxylase, biotin carboxylase subunit: accC (DHBDCA_p2707); acetyl-CoA carboxylase carboxyl transferase subunit alpha: accA (DHBDCA_p2705); acetyl-CoA carboxylase carboxyl transferase subunit beta: accD (DHBDCA_p2706); acetyl-CoA carboxylase biotin carboxyl carrier protein: accB (DHBDCA_p2709).
2. Malonyl-CoA <=> Malonyl-[acyl-carrier protein]. Malonyl-CoA + Acyl-carrier protein <=> CoA + Malonyl-[acyl-carrier protein] (R01626, EC 2.3.1.39). Catalysed by [acyl-carrier-protein] S-malonyltransferase: DHBDCA_p2712.
3. From the substrate of step 1: Acetyl-CoA <=> Acetyl-[acyl-carrier protein]. Reaction R01624. No gene is listed for this step.
4. Acetyl-[acyl-carrier protein] + Malonyl-[acyl-carrier protein] <=> Acetoacetyl-[acp]. Reaction R04355 (DHBDCA_p1227, DHBDCA_p2710), as in step 1 of module M00083.
  Alternative to steps 3-4: Acetyl-CoA + Malonyl-[acyl-carrier protein] <=> Acetoacetyl-[acp]. Acetyl-CoA + Malonyl-[acyl-carrier protein] <=> Acetoacetyl-[acp] + CoA + CO2 (R10707, EC 2.3.1.180). Catalysed by 3-oxoacyl-[acyl-carrier-protein] synthase III: DHBDCA_p1342, DHBDCA_p2715.

[Pyruvate oxidation, pyruvate => acetyl-CoA (module M00307, complete in this genome)]
1. Pyruvate + Thiamin diphosphate => 2-(alpha-Hydroxyethyl)thiamine diphosphate. Pyruvate + Thiamin diphosphate <=> 2-(alpha-Hydroxyethyl)thiamine diphosphate + CO2 (R00014, EC 2.2.1.6). Catalysed by acetolactate synthase I/II/III large subunit: DHBDCA_p1556, DHBDCA_p846, DHBDCA_p906; acetolactate synthase I/III small subunit: DHBDCA_p845, DHBDCA_p905.
2. 2-(alpha-Hydroxyethyl)thiamine diphosphate + Enzyme N6-(lipoyl)lysine => [Dihydrolipoyllysine-residue acetyltransferase] S-acetyldihydrolipoyllysine + Thiamin diphosphate. Reaction R03270. No gene is listed for this step.
3. [Dihydrolipoyllysine-residue acetyltransferase] S-acetyldihydrolipoyllysine => Acetyl-CoA + Enzyme N6-(dihydrolipoyl)lysine. Reaction R02569. No gene is listed for this step.
  Alternative to steps 1-3: Pyruvate <=> Acetyl-CoA. Pyruvate + CoA + NAD+ <=> Acetyl-CoA + CO2 + NADH + H+ (R00209, EC 1.2.1.104). Catalysed by dihydrolipoyl dehydrogenase: DHBDCA_p152. Alternatively: 2 Reduced ferredoxin + Acetyl-CoA + CO2 + 2 H+ <=> 2 Oxidized ferredoxin + Pyruvate + CoA (R01196, EC 1.2.7.1, 1.2.7.11). Catalysed by 2-oxoglutarate/2-oxoacid ferredoxin oxidoreductase subunit alpha: DHBDCA_p923; 2-oxoglutarate/2-oxoacid ferredoxin oxidoreductase subunit beta: DHBDCA_p922; pyruvate-ferredoxin/flavodoxin oxidoreductase: DHBDCA_p207, DHBDCA_p2730. Alternatively: Pyruvate + CoA + Oxidized flavodoxin <=> Acetyl-CoA + CO2 + Reduced flavodoxin (R10866, EC 1.2.8.1). Catalysed by pyruvate-ferredoxin/flavodoxin oxidoreductase: DHBDCA_p207, DHBDCA_p2730.
4. Enzyme N6-(dihydrolipoyl)lysine <=> Enzyme N6-(lipoyl)lysine. Enzyme N6-(dihydrolipoyl)lysine + NAD+ <=> Enzyme N6-(lipoyl)lysine + NADH + H+ (R07618, EC 1.8.1.4). Catalysed by dihydrolipoyl dehydrogenase: DHBDCA_p152.

[Proline biosynthesis, glutamate => proline (module M00015, complete in this genome)]
1. L-Glutamate <=> L-Glutamyl 5-phosphate. ATP + L-Glutamate <=> ADP + L-Glutamyl 5-phosphate (R00239, EC 2.7.2.11). Catalysed by glutamate 5-kinase: DHBDCA_p878.
2. L-Glutamyl 5-phosphate <=> L-Glutamate 5-semialdehyde. L-Glutamate 5-semialdehyde + Orthophosphate + NADP+ <=> L-Glutamyl 5-phosphate + NADPH + H+ (R03313, EC 1.2.1.41). Catalysed by glutamate-5-semialdehyde dehydrogenase: DHBDCA_p877.
3. L-Glutamate 5-semialdehyde <=> (S)-1-Pyrroline-5-carboxylate. L-Glutamate 5-semialdehyde <=> (S)-1-Pyrroline-5-carboxylate + H2O (R03314). Non-enzymatic.
4. (S)-1-Pyrroline-5-carboxylate <=> L-Proline. L-Proline + NADP+ <=> (S)-1-Pyrroline-5-carboxylate + NADPH + H+ (R01251, EC 1.5.1.2). Catalysed by pyrroline-5-carboxylate reductase: DHBDCA_p879.

[Arginine biosynthesis, ornithine => arginine (module M00844, complete in this genome)]
1. Carbamoyl phosphate + L-Ornithine <=> L-Citrulline. Carbamoyl phosphate + L-Ornithine <=> Orthophosphate + L-Citrulline (R01398, EC 2.1.3.3). Catalysed by ornithine carbamoyltransferase: DHBDCA_p1832.
2. L-Citrulline + L-Aspartate <=> N-(L-Arginino)succinate. ATP + L-Citrulline + L-Aspartate <=> AMP + Diphosphate + N-(L-Arginino)succinate (R01954, EC 6.3.4.5). Catalysed by argininosuccinate synthase: DHBDCA_p1831.
3. N-(L-Arginino)succinate <=> L-Arginine + Fumarate. N-(L-Arginino)succinate <=> Fumarate + L-Arginine (R01086, EC 4.3.2.1). Catalysed by argininosuccinate lyase: DHBDCA_p1830.

[Heme biosynthesis, archaea, siroheme => heme (module M00847, complete in this genome)]
1. Siroheme <=> 12,18-Didecarboxysiroheme. Siroheme <=> 12,18-Didecarboxysiroheme + 2 CO2 (R12000, EC 4.1.1.111). Catalysed by siroheme decarboxylase: DHBDCA_p1024.
2. 12,18-Didecarboxysiroheme <=> Fe-coproporphyrin III (R12001). Catalysed by Fe-coproporphyrin III synthase: DHBDCA_p1026.
3. Fe-coproporphyrin III <=> Heme. Fe-coproporphyrin III + 2 S-Adenosyl-L-methionine <=> Heme + 2 CO2 + 2 5'-Deoxyadenosine + 2 L-Methionine (R12002, EC 1.3.98.6). Catalysed by AdoMet-dependent heme synthase: DHBDCA_p1025.

[GDP-D-Rha biosynthesis, GDP-Man => GDP-D-Rha (module M01018, complete in this genome)]
1. GDP-mannose <=> GDP-4-dehydro-6-deoxy-D-mannose. GDP-mannose <=> GDP-4-dehydro-6-deoxy-D-mannose + H2O (R00888, EC 4.2.1.47). Catalysed by GDPmannose 4,6-dehydratase: DHBDCA_p1071.
2. GDP-4-dehydro-6-deoxy-D-mannose <=> GDP-6-deoxy-D-mannose. GDP-6-deoxy-D-mannose + NAD+ <=> GDP-4-dehydro-6-deoxy-D-mannose + NADH + H+ (R03397, EC 1.1.1.281). Catalysed by GDP-4-dehydro-6-deoxy-D-mannose reductase: DHBDCA_p1070. Alternatively: GDP-6-deoxy-D-mannose + NADP+ <=> GDP-4-dehydro-6-deoxy-D-mannose + NADPH + H+ (R03399, EC 1.1.1.281). Catalysed by GDP-4-dehydro-6-deoxy-D-mannose reductase: DHBDCA_p1070.

[Cysteine biosynthesis, serine => cysteine (module M00021, complete in this genome)]
1. L-Serine <=> O-Acetyl-L-serine. L-Serine + Acetyl-CoA <=> O-Acetyl-L-serine + CoA (R00586, EC 2.3.1.30). Catalysed by serine O-acetyltransferase: DHBDCA_p1744.
2. O-Acetyl-L-serine + Hydrogen sulfide <=> L-Cysteine. O-Acetyl-L-serine + Hydrogen sulfide <=> L-Cysteine + Acetate (R00897, EC 2.5.1.47). Catalysed by cysteine synthase: DHBDCA_p1742, DHBDCA_p1755.

[Phosphate acetyltransferase-acetate kinase pathway, acetyl-CoA => acetate (module M00579, complete in this genome)]
1. Acetyl-CoA <=> Acetyl phosphate. Acetyl-CoA + Orthophosphate <=> CoA + Acetyl phosphate (R00230, EC 2.3.1.8). Catalysed by putative phosphotransacetylase: pduL (DHBDCA_p1458).
2. Acetyl phosphate <=> Acetate. ATP + Acetate <=> ADP + Acetyl phosphate (R00315, EC 2.7.2.1). Catalysed by acetate kinase: ackA (DHBDCA_p2152).

[Tetrahydrofolate biosynthesis, GTP => THF (module M00126, partly present)]
1. GTP <=> Formamidopyrimidine nucleoside triphosphate. Reaction R00428 (DHBDCA_p802), as in step 1 of module M00988.
2. Formamidopyrimidine nucleoside triphosphate <=> 2,5-Diaminopyrimidine nucleoside triphosphate. Reaction R05046 (DHBDCA_p802), as in step 2 of module M00988.
3. 2,5-Diaminopyrimidine nucleoside triphosphate <=> 2,5-Diamino-6-(5'-triphosphoryl-3',4'-trihydroxy-2'-oxopentyl)-amino-4-oxopyrimidine. Reaction R05048 (DHBDCA_p802), as in step 3 of module M00988.
4. 2,5-Diamino-6-(5'-triphosphoryl-3',4'-trihydroxy-2'-oxopentyl)-amino-4-oxopyrimidine <=> 7,8-Dihydroneopterin 3'-triphosphate. Reaction R04639 (DHBDCA_p802), as in step 4 of module M00988.
5. 7,8-Dihydroneopterin 3'-triphosphate <=> Dihydroneopterin phosphate. Reaction R04638. No gene is listed for this step.
6. Dihydroneopterin phosphate <=> 7,8-Dihydroneopterin. Reaction R04621. No gene is listed for this step.
7. 7,8-Dihydroneopterin <=> 6-(Hydroxymethyl)-7,8-dihydropterin. 7,8-Dihydroneopterin <=> Glycolaldehyde + 6-(Hydroxymethyl)-7,8-dihydropterin (R03504, EC 4.1.2.25). Catalysed by 7,8-dihydroneopterin aldolase/epimerase/oxygenase: DHBDCA_p284.
8. 6-(Hydroxymethyl)-7,8-dihydropterin <=> 6-Hydroxymethyl-7,8-dihydropterin diphosphate. ATP + 6-(Hydroxymethyl)-7,8-dihydropterin <=> AMP + 6-Hydroxymethyl-7,8-dihydropterin diphosphate (R03503, EC 2.7.6.3). Catalysed by 2-amino-4-hydroxy-6-hydroxymethyldihydropteridine diphosphokinase: DHBDCA_p285.
9. From the product of step 7: 6-(Hydroxymethyl)-7,8-dihydropterin <=> Dihydropteroate. 6-(Hydroxymethyl)-7,8-dihydropterin + 4-Aminobenzoate <=> Dihydropteroate + H2O (R03066, EC 2.5.1.15). Catalysed by dihydropteroate synthase: DHBDCA_p283.
10. From the product of step 8: 6-Hydroxymethyl-7,8-dihydropterin diphosphate <=> Dihydropteroate. 6-Hydroxymethyl-7,8-dihydropterin diphosphate + 4-Aminobenzoate <=> Diphosphate + Dihydropteroate (R03067, EC 2.5.1.15). Catalysed by dihydropteroate synthase: DHBDCA_p283.
11. Dihydropteroate <=> Dihydrofolate. ATP + Dihydropteroate + L-Glutamate <=> ADP + Orthophosphate + Dihydrofolate (R02237, EC 6.3.2.12, 6.3.2.17). Catalysed by dihydrofolate synthase / folylpolyglutamate synthase: DHBDCA_p2612.
12. Dihydrofolate <=> Tetrahydrofolate. Tetrahydrofolate + NAD+ <=> Dihydrofolate + NADH + H+ (R00936, EC 1.5.1.3). Catalysed by dihydrofolate reductase: DHBDCA_p1911. Alternatively: Tetrahydrofolate + NADP+ <=> Dihydrofolate + NADPH + H+ (R00939, EC 1.5.1.3). Catalysed by dihydrofolate reductase: DHBDCA_p1911.

[Citrate cycle (TCA cycle, Krebs cycle) (module M00009, partly present)]
1. Acetyl-CoA + Oxaloacetate <=> Citrate. Reaction R00351 (DHBDCA_p2701, DHBDCA_p2801), as in step 1 of module M00010.
2. Citrate <=> Isocitrate. Reaction R01325 (DHBDCA_p937), as in step 2 of module M00010. Then: Reaction R01900 (DHBDCA_p937), as in step 2 of module M00010. Alternatively: Reaction R01324 (DHBDCA_p937), as in step 2 of module M00010.
3. Isocitrate <=> 2-Oxoglutarate. Reaction R01899 (DHBDCA_p1040), as in step 3 of module M00010. Then: Reaction R00268 (DHBDCA_p1040), as in step 3 of module M00010. Alternatively: Reaction R00267 (DHBDCA_p1040), as in step 3 of module M00010.
4. 2-Oxoglutarate + Enzyme N6-(lipoyl)lysine => [Dihydrolipoyllysine-residue succinyltransferase] S-succinyldihydrolipoyllysine. Reaction R00621 then R03316 or R01700. No gene is listed for this step.
5. [Dihydrolipoyllysine-residue succinyltransferase] S-succinyldihydrolipoyllysine => Succinyl-CoA + Enzyme N6-(dihydrolipoyl)lysine. Reaction R02570. No gene is listed for this step.
6. Enzyme N6-(dihydrolipoyl)lysine <=> Enzyme N6-(lipoyl)lysine. Reaction R07618 (DHBDCA_p152), as in step 4 of module M00307.
  Alternative to steps 4-5: 2-Oxoglutarate <=> Succinyl-CoA. 2 Reduced ferredoxin + Succinyl-CoA + CO2 + 2 H+ <=> 2 Oxidized ferredoxin + 2-Oxoglutarate + CoA (R01197, EC 1.2.7.11, 1.2.7.3). Catalysed by 2-oxoglutarate/2-oxoacid ferredoxin oxidoreductase subunit alpha: DHBDCA_p923; 2-oxoglutarate/2-oxoacid ferredoxin oxidoreductase subunit beta: DHBDCA_p922; 2-oxoglutarate ferredoxin oxidoreductase subunit delta: DHBDCA_p924; 2-oxoglutarate ferredoxin oxidoreductase subunit gamma: DHBDCA_p921.
7. Succinyl-CoA <=> Succinate. ATP + Succinate + CoA <=> ADP + Orthophosphate + Succinyl-CoA (R00405, EC 6.2.1.5). Catalysed by succinyl-CoA synthetase alpha subunit: sucD2 (DHBDCA_p333); succinyl-CoA synthetase beta subunit: sucC (DHBDCA_p331).
8. Succinate <=> Fumarate. Reaction R02164. No gene is listed for this step.
9. Fumarate <=> (S)-Malate. (S)-Malate <=> Fumarate + H2O (R01082, EC 4.2.1.2). Catalysed by fumarate hydratase subunit alpha: Fumarate hydratase class I (DHBDCA_p2641); fumarate hydratase subunit beta: Fumarate hydratase class I (DHBDCA_p2640).
10. (S)-Malate <=> Oxaloacetate. Reaction R00342 or R00361. No gene is listed for this step.

[Reductive pentose phosphate cycle (Calvin cycle) (module M00165, partly present)]
1. CO2 + D-Ribulose 1,5-bisphosphate <=> 3-Phospho-D-glycerate. Reaction R00024. No gene is listed for this step.
2. 3-Phospho-D-glycerate <=> 3-Phospho-D-glyceroyl phosphate. Reaction R01512 (DHBDCA_p2823), as in step 3 of module M00002.
3. 3-Phospho-D-glyceroyl phosphate <=> D-Glyceraldehyde 3-phosphate. Reaction R01061 (DHBDCA_p594), as in step 2 of module M00002.
4. D-Glyceraldehyde 3-phosphate <=> Glycerone phosphate. Reaction R01015 (tpiA), as in step 1 of module M00002.
5. D-Glyceraldehyde 3-phosphate + Glycerone phosphate <=> D-Fructose 1,6-bisphosphate. D-Fructose 1,6-bisphosphate <=> Glycerone phosphate + D-Glyceraldehyde 3-phosphate (R01068, EC 4.1.2.13). Catalysed by fructose-bisphosphate aldolase, class II: DHBDCA_p2804.
6. D-Fructose 1,6-bisphosphate <=> D-Fructose 6-phosphate. D-Fructose 1,6-bisphosphate + H2O <=> D-Fructose 6-phosphate + Orthophosphate (R00762, EC 3.1.3.11). Catalysed by fructose-1,6-bisphosphatase II: glpX (DHBDCA_p2896).
7. D-Fructose 6-phosphate + D-Glyceraldehyde 3-phosphate <=> D-Erythrose 4-phosphate + D-Xylulose 5-phosphate. Reaction R01067 (DHBDCA_p1560, DHBDCA_p1561, DHBDCA_p2851, DHBDCA_p2852), as in step 1 of module M00007.
8. D-Erythrose 4-phosphate + Glycerone phosphate <=> Sedoheptulose 1,7-bisphosphate. Sedoheptulose 1,7-bisphosphate <=> Glycerone phosphate + D-Erythrose 4-phosphate (R01829, EC 4.1.2.13). Catalysed by fructose-bisphosphate aldolase, class II: DHBDCA_p2804.
9. From the product of step 7: D-Erythrose 4-phosphate + D-Fructose 6-phosphate <=> Sedoheptulose 7-phosphate + D-Glyceraldehyde 3-phosphate. Reaction R08575 (DHBDCA_p2897), as in step 2 of module M00007.
10. From the product of step 8: Sedoheptulose 1,7-bisphosphate <=> Sedoheptulose 7-phosphate. Reaction R01845. No gene is listed for this step.
11. Sedoheptulose 7-phosphate + D-Glyceraldehyde 3-phosphate <=> D-Ribose 5-phosphate + D-Xylulose 5-phosphate. Reaction R01641 (DHBDCA_p1560, DHBDCA_p1561, DHBDCA_p2851, DHBDCA_p2852), as in step 3 of module M00007.
12. D-Ribose 5-phosphate <=> D-Ribulose 5-phosphate. Reaction R01056 (DHBDCA_p2888), as in step 5 of module M00007.
13. From the product of step 11: D-Xylulose 5-phosphate <=> D-Ribulose 5-phosphate. Reaction R01529 (DHBDCA_p2168), as in step 4 of module M00007.
14. D-Ribulose 5-phosphate <=> D-Ribulose 1,5-bisphosphate. Reaction R01523. No gene is listed for this step.

[Cobalamin biosynthesis, anaerobic, uroporphyrinogen III => sirohydrochlorin => cobyrinate a,c-diamide (module M00924, partly present)]
1. Uroporphyrinogen III <=> Precorrin 2. 2 S-Adenosyl-L-methionine + Uroporphyrinogen III <=> 2 S-Adenosyl-L-homocysteine + Precorrin 2 (R03194, EC 2.1.1.107). Catalysed by uroporphyrinogen III methyltransferase / synthase: hemD (DHBDCA_p2931).
2. Precorrin 2 <=> Sirohydrochlorin. Reaction R03947. No gene is listed for this step.
3. Sirohydrochlorin <=> Cobalt-sirohydrochlorin. Reaction R05807. No gene is listed for this step.
4. Cobalt-sirohydrochlorin <=> Cobalt-factor III. Cobalt-sirohydrochlorin + S-Adenosyl-L-methionine <=> Cobalt-factor III + S-Adenosyl-L-homocysteine (R05808, EC 2.1.1.151). Catalysed by precorrin-2/cobalt-factor-2 C20-methyltransferase: cobI (DHBDCA_p2938).
5. Cobalt-factor III <=> Cobalt-precorrin 4. S-Adenosyl-L-methionine + Cobalt-factor III + Reduced acceptor <=> S-Adenosyl-L-homocysteine + Cobalt-precorrin 4 + Acceptor (R11580, EC 2.1.1.272). Catalysed by precorrin-3B C17-methyltransferase / cobalt-factor III methyltransferase: cbiH (DHBDCA_p2934).
6. Cobalt-precorrin 4 <=> Cobalt-precorrin 5A. Cobalt-precorrin 4 + S-Adenosyl-L-methionine <=> Cobalt-precorrin 5A + S-Adenosyl-L-homocysteine (R05810, EC 2.1.1.271). Catalysed by precorrin-4/cobalt-precorrin-4 C11-methyltransferase: cbiF (DHBDCA_p2937).
7. Cobalt-precorrin 5A <=> Cobalt-precorrin 5B. Cobalt-precorrin 5A + H2O <=> Cobalt-precorrin 5B + Acetaldehyde (R07772, EC 3.7.1.12). Catalysed by cobalt-precorrin 5A hydrolase: cbiG (DHBDCA_p2936).
8. Cobalt-precorrin 5B <=> Cobalt-precorrin 6. Cobalt-precorrin 5B + S-Adenosyl-L-methionine <=> Cobalt-precorrin 6 + S-Adenosyl-L-homocysteine (R07773, EC 2.1.1.195). Catalysed by cobalt-precorrin-5B (C1)-methyltransferase: DHBDCA_p1192, cbiD (DHBDCA_p2939).
9. Cobalt-precorrin 6 <=> Cobalt-dihydro-precorrin 6. Cobalt-precorrin 6 + NADH + H+ <=> Cobalt-dihydro-precorrin 6 + NAD+ (R05812, EC 1.3.1.106). Catalysed by precorrin-6A/cobalt-precorrin-6A reductase: cbiJ (DHBDCA_p2933).
10. Cobalt-dihydro-precorrin 6 <=> Cobalt-precorrin 7. Cobalt-dihydro-precorrin 6 + S-Adenosyl-L-methionine <=> Cobalt-precorrin 7 + S-Adenosyl-L-homocysteine + CO2 (R07774, EC 2.1.1.196). Catalysed by precorrin-6B C5,15-methyltransferase / cobalt-precorrin-6B C5,C15-methyltransferase: cbiT (DHBDCA_p2927).
11. Cobalt-precorrin 7 <=> Cobalt-precorrin 8. Cobalt-precorrin 7 + S-Adenosyl-L-methionine <=> Cobalt-precorrin 8 + S-Adenosyl-L-homocysteine (R07775, EC 2.1.1.289). Catalysed by precorrin-6B C5,15-methyltransferase / cobalt-precorrin-6B C5,C15-methyltransferase: cbiT.
12. Cobalt-precorrin 8 <=> Cobyrinate (R05814, EC 5.4.99.60). Catalysed by precorrin-8X/cobalt-precorrin-8 methylmutase: cbiC (DHBDCA_p2926).
13. Cobyrinate <=> Cob(II)yrinate a,c diamide. Cobyrinate + 2 L-Glutamine + 2 ATP + 2 H2O <=> Cob(II)yrinate a,c diamide + 2 L-Glutamate + 2 ADP + 2 Orthophosphate (R05815, EC 6.3.5.11). Catalysed by cobyrinic acid a,c-diamide synthase: cobB (DHBDCA_p750).

[De novo purine biosynthesis, PRPP + glutamine => IMP (module M00048, partly present)]
1. 5-Phospho-alpha-D-ribose 1-diphosphate + L-Glutamine <=> 5-Phosphoribosylamine. 5-Phosphoribosylamine + Diphosphate + L-Glutamate <=> L-Glutamine + 5-Phospho-alpha-D-ribose 1-diphosphate + H2O (R01072, EC 2.4.2.14). Catalysed by amidophosphoribosyltransferase: DHBDCA_p2188.
2. 5-Phosphoribosylamine <=> 5'-Phosphoribosylglycinamide. ATP + 5-Phosphoribosylamine + Glycine <=> ADP + Orthophosphate + 5'-Phosphoribosylglycinamide (R04144, EC 6.3.4.13). Catalysed by phosphoribosylamine---glycine ligase: DHBDCA_p2184.
3. 5'-Phosphoribosylglycinamide <=> 5'-Phosphoribosyl-N-formylglycinamide. 10-Formyltetrahydrofolate + 5'-Phosphoribosylglycinamide <=> Tetrahydrofolate + 5'-Phosphoribosyl-N-formylglycinamide (R04325, EC 2.1.2.2). Catalysed by phosphoribosylglycinamide formyltransferase 1: DHBDCA_p2186.
4. 5'-Phosphoribosyl-N-formylglycinamide <=> 2-(Formamido)-N1-(5'-phosphoribosyl)acetamidine. ATP + 5'-Phosphoribosyl-N-formylglycinamide + L-Glutamine + H2O <=> ADP + Orthophosphate + 2-(Formamido)-N1-(5'-phosphoribosyl)acetamidine + L-Glutamate (R04463, EC 6.3.5.3). Catalysed by phosphoribosylformylglycinamidine synthase: DHBDCA_p2807.
5. 2-(Formamido)-N1-(5'-phosphoribosyl)acetamidine <=> Aminoimidazole ribotide. ATP + 2-(Formamido)-N1-(5'-phosphoribosyl)acetamidine <=> ADP + Orthophosphate + Aminoimidazole ribotide (R04208, EC 6.3.3.1). Catalysed by phosphoribosylformylglycinamidine cyclo-ligase: DHBDCA_p2187.
6. Aminoimidazole ribotide <=> 5-Carboxyamino-1-(5-phospho-D-ribosyl)imidazole. Reaction R07404. No gene is listed for this step.
7. 5-Carboxyamino-1-(5-phospho-D-ribosyl)imidazole <=> 1-(5-Phospho-D-ribosyl)-5-amino-4-imidazolecarboxylate (R07405, EC 5.4.99.18). Catalysed by 5-(carboxyamino)imidazole ribonucleotide mutase: DHBDCA_p2191.
8. 1-(5-Phospho-D-ribosyl)-5-amino-4-imidazolecarboxylate <=> 1-(5'-Phosphoribosyl)-5-amino-4-(N-succinocarboxamide)-imidazole. ATP + 1-(5-Phospho-D-ribosyl)-5-amino-4-imidazolecarboxylate + L-Aspartate <=> ADP + Orthophosphate + 1-(5'-Phosphoribosyl)-5-amino-4-(N-succinocarboxamide)-imidazole (R04591, EC 6.3.2.6). Catalysed by phosphoribosylaminoimidazole-succinocarboxamide synthase: DHBDCA_p2189.
9. 1-(5'-Phosphoribosyl)-5-amino-4-(N-succinocarboxamide)-imidazole <=> 1-(5'-Phosphoribosyl)-5-amino-4-imidazolecarboxamide. 1-(5'-Phosphoribosyl)-5-amino-4-(N-succinocarboxamide)-imidazole <=> Fumarate + 1-(5'-Phosphoribosyl)-5-amino-4-imidazolecarboxamide (R04559, EC 4.3.2.2). Catalysed by adenylosuccinate lyase: DHBDCA_p2190.
10. 1-(5'-Phosphoribosyl)-5-amino-4-imidazolecarboxamide <=> 1-(5'-Phosphoribosyl)-5-formamido-4-imidazolecarboxamide. 10-Formyltetrahydrofolate + 1-(5'-Phosphoribosyl)-5-amino-4-imidazolecarboxamide <=> Tetrahydrofolate + 1-(5'-Phosphoribosyl)-5-formamido-4-imidazolecarboxamide (R04560, EC 2.1.2.3). Catalysed by phosphoribosylaminoimidazolecarboxamide formyltransferase / IMP cyclohydrolase: DHBDCA_p2185.
11. 1-(5'-Phosphoribosyl)-5-formamido-4-imidazolecarboxamide <=> IMP. IMP + H2O <=> 1-(5'-Phosphoribosyl)-5-formamido-4-imidazolecarboxamide (R01127, EC 3.5.4.10). Catalysed by phosphoribosylaminoimidazolecarboxamide formyltransferase / IMP cyclohydrolase: DHBDCA_p2185.

[Reductive citrate cycle (Arnon-Buchanan cycle) (module M00173, partly present)]
1. Acetyl-CoA <=> Pyruvate. Reaction R01196 (DHBDCA_p923, DHBDCA_p922, DHBDCA_p207, DHBDCA_p2730), as in the alternative to steps 1-3 of module M00307. Alternatively: Reaction R10866 (DHBDCA_p207, DHBDCA_p2730), as in the alternative to steps 1-3 of module M00307.
2. Pyruvate <=> Phosphoenolpyruvate. ATP + Pyruvate + Orthophosphate <=> AMP + Phosphoenolpyruvate + Diphosphate (R00206, EC 2.7.9.1). Catalysed by pyruvate, orthophosphate dikinase: DHBDCA_p2532.
3. Phosphoenolpyruvate <=> Oxaloacetate. Reaction R00345. No gene is listed for this step.
  Alternative to steps 2-3: Pyruvate <=> Oxaloacetate. ATP + Pyruvate + HCO3- <=> ADP + Orthophosphate + Oxaloacetate (R00344, EC 6.4.1.1). Catalysed by pyruvate carboxylase: DHBDCA_p2302.
4. Oxaloacetate <=> (S)-Malate. Reaction R00342. No gene is listed for this step.
5. (S)-Malate <=> Fumarate. Reaction R01082 (Fumarate hydratase class I), as in step 9 of module M00009.
6. Fumarate <=> Succinate. Reaction R02164 or R00402. No gene is listed for this step.
7. Succinate <=> Succinyl-CoA. Reaction R00405 (sucD2, sucC), as in step 7 of module M00009.
8. Succinyl-CoA <=> 2-Oxoglutarate. Reaction R01197 (DHBDCA_p923, DHBDCA_p922, DHBDCA_p924, DHBDCA_p921), as in the alternative to steps 4-5 of module M00009.
9. 2-Oxoglutarate <=> Isocitrate. Reaction R00267 (DHBDCA_p1040), as in step 3 of module M00010.
10. Isocitrate <=> cis-Aconitate. Reaction R01900 (DHBDCA_p937), as in step 2 of module M00010.
11. cis-Aconitate <=> Citrate. Reaction R01325 (DHBDCA_p937), as in step 2 of module M00010.
12. Citrate <=> (3S)-Citryl-CoA. Reaction R01322. No gene is listed for this step.
13. (3S)-Citryl-CoA <=> Oxaloacetate + Acetyl-CoA. Reaction R00354. No gene is listed for this step.

[Glycolysis (Embden-Meyerhof pathway), glucose => pyruvate (module M00001, partly present)]
1. alpha-D-Glucose <=> alpha-D-Glucose 6-phosphate. Reaction R01786 or R02189 or R09085. No gene is listed for this step.
2. alpha-D-Glucose 6-phosphate <=> D-Fructose 6-phosphate (R13199, EC 5.3.1.9). Catalysed by glucose-6-phosphate isomerase: DHBDCA_p2784.
3. D-Fructose 6-phosphate <=> D-Fructose 1,6-bisphosphate. ATP + D-Fructose 6-phosphate <=> ADP + D-Fructose 1,6-bisphosphate (R00756, EC 2.7.1.11). Catalysed by 6-phosphofructokinase 1: DHBDCA_p813.
4. D-Fructose 1,6-bisphosphate <=> Glycerone phosphate + D-Glyceraldehyde 3-phosphate. Reaction R01068 (DHBDCA_p2804), as in step 5 of module M00165.
5. Glycerone phosphate <=> D-Glyceraldehyde 3-phosphate. Reaction R01015 (tpiA), as in step 1 of module M00002.
6. D-Glyceraldehyde 3-phosphate <=> 3-Phospho-D-glyceroyl phosphate. Reaction R01061 (DHBDCA_p594), as in step 2 of module M00002.
7. 3-Phospho-D-glyceroyl phosphate <=> 3-Phospho-D-glycerate. Reaction R01512 (DHBDCA_p2823), as in step 3 of module M00002.
8. 3-Phospho-D-glycerate <=> 2-Phospho-D-glycerate. Reaction R01518 (DHBDCA_p2821, DHBDCA_p743), as in step 4 of module M00002.
9. 2-Phospho-D-glycerate <=> Phosphoenolpyruvate. Reaction R00658 (DHBDCA_p2820), as in step 5 of module M00002.
10. Phosphoenolpyruvate <=> Pyruvate. Reaction R00200 (DHBDCA_p595), as in step 6 of module M00002.

[Lysine biosynthesis, succinyl-DAP pathway, aspartate => lysine (module M00016, partly present)]
1. L-Aspartate <=> 4-Phospho-L-aspartate. Reaction R00480 (DHBDCA_p2050), as in step 1 of module M00527.
2. 4-Phospho-L-aspartate <=> L-Aspartate 4-semialdehyde. Reaction R02291 (DHBDCA_p2051), as in step 2 of module M00527.
3. L-Aspartate 4-semialdehyde <=> (2S,4S)-4-Hydroxy-2,3,4,5-tetrahydrodipicolinate. Reaction R10147 (DHBDCA_p2049), as in step 3 of module M00527.
4. (2S,4S)-4-Hydroxy-2,3,4,5-tetrahydrodipicolinate <=> 2,3,4,5-Tetrahydrodipicolinate. Reaction R04198 (DHBDCA_p2054), as in step 4 of module M00527. Alternatively: Reaction R04199 (DHBDCA_p2054), as in step 4 of module M00527.
5. 2,3,4,5-Tetrahydrodipicolinate <=> N-Succinyl-2-L-amino-6-oxoheptanedioate. Reaction R04365. No gene is listed for this step.
6. N-Succinyl-2-L-amino-6-oxoheptanedioate <=> N-Succinyl-LL-2,6-diaminoheptanedioate. N-Succinyl-LL-2,6-diaminoheptanedioate + 2-Oxoglutarate <=> N-Succinyl-2-L-amino-6-oxoheptanedioate + L-Glutamate (R04475, EC 2.6.1.17). Catalysed by acetylornithine/N-succinyldiaminopimelate aminotransferase: DHBDCA_p1846.
7. N-Succinyl-LL-2,6-diaminoheptanedioate <=> LL-2,6-Diaminoheptanedioate. N-Succinyl-LL-2,6-diaminoheptanedioate + H2O <=> Succinate + LL-2,6-Diaminoheptanedioate (R02734, EC 3.5.1.18). Catalysed by succinyl-diaminopimelate desuccinylase: DHBDCA_p2201.
8. LL-2,6-Diaminoheptanedioate <=> meso-2,6-Diaminoheptanedioate. Reaction R02735 (DHBDCA_p1441), as in step 6 of module M00527.
9. meso-2,6-Diaminoheptanedioate <=> L-Lysine. Reaction R00451 (DHBDCA_p516), as in step 7 of module M00527.

[Riboflavin biosynthesis, plants and bacteria, GTP => riboflavin/FMN/FAD (module M00125, partly present)]
1. GTP <=> 2,5-Diamino-6-(5-phospho-D-ribosylamino)pyrimidin-4(3H)-one. GTP + 4 H2O <=> Formate + 2,5-Diamino-6-(5-phospho-D-ribosylamino)pyrimidin-4(3H)-one + 2 Orthophosphate (R00425, EC 3.5.4.25). Catalysed by 3,4-dihydroxy 2-butanone 4-phosphate synthase / GTP cyclohydrolase II: DHBDCA_p557.
2. 2,5-Diamino-6-(5-phospho-D-ribosylamino)pyrimidin-4(3H)-one <=> 5-Amino-6-(5'-phosphoribosylamino)uracil. 2,5-Diamino-6-(5-phospho-D-ribosylamino)pyrimidin-4(3H)-one + H2O <=> 5-Amino-6-(5'-phosphoribosylamino)uracil + Ammonia (R03459, EC 3.5.4.26). Catalysed by diaminohydroxyphosphoribosylaminopyrimidine deaminase / 5-amino-6-(5-phosphoribosylamino)uracil reductase: DHBDCA_p559.
